A KEGG organism pathway
Organism: Nocardioides panacis (Prokaryotes > Bacteria > Actinomycetota > Nocardioides) (part 1 of 3)
Derived from the reference map by orthology, which does not show that the pathway is active here.

[Reaction sequence 1]
Step 1: L-Valine <=> 3-Methyl-2-oxobutanoic acid. L-Valine + 2-Oxoglutarate <=> 3-Methyl-2-oxobutanoic acid + L-Glutamate (R01214, EC 2.6.1.42). Catalysed by branched-chain amino acid aminotransferase: KRR39_04050, KRR39_06180, KRR39_06430.
Step 2: 3-Methyl-2-oxobutanoic acid <=> 2-Dehydropantoate. 5,10-Methylenetetrahydrofolate + 3-Methyl-2-oxobutanoic acid + H2O <=> Tetrahydrofolate + 2-Dehydropantoate (R01226, EC 2.1.2.11). Catalysed by 3-methyl-2-oxobutanoate hydroxymethyltransferase: KRR39_10770, panB (KRR39_12590).
Step 3: 2-Dehydropantoate <=> (R)-Pantoate. (R)-Pantoate + NADP+ <=> 2-Dehydropantoate + NADPH + H+ (R02472, EC 1.1.1.169). Catalysed by 2-dehydropantoate 2-reductase: KRR39_15670, KRR39_18065, KRR39_18510.
Step 4: New starting compound: L-Aspartate <=> beta-Alanine. L-Aspartate <=> beta-Alanine + CO2 (R00489, EC 4.1.1.11). Catalysed by aspartate 1-decarboxylase: KRR39_17370.
Step 5: (R)-Pantoate + beta-Alanine <=> Pantothenate. ATP + (R)-Pantoate + beta-Alanine <=> AMP + Diphosphate + Pantothenate (R02473, EC 6.3.2.1). Catalysed by pantoate--beta-alanine ligase: panC (KRR39_17375).

[Reaction sequence 2]
Step 1: 3-Methyl-2-oxobutanoic acid + Acetyl-CoA <=> alpha-Isopropylmalate. alpha-Isopropylmalate + CoA <=> Acetyl-CoA + 3-Methyl-2-oxobutanoic acid + H2O (R01213, EC 2.3.3.13). Catalysed by 2-isopropylmalate synthase: cimA (KRR39_04065), leuA (KRR39_13000).
Step 2: alpha-Isopropylmalate <=> (2R,3S)-3-Isopropylmalate. alpha-Isopropylmalate <=> 2-Isopropylmaleate + H2O (R03968, EC 4.2.1.33). Catalysed by 3-isopropylmalate/(R)-2-methylmalate dehydratase large subunit: leuC (KRR39_04225); 3-isopropylmalate/(R)-2-methylmalate dehydratase small subunit: leuD (KRR39_04230). Then: (2R,3S)-3-Isopropylmalate <=> 2-Isopropylmaleate + H2O (R04001, EC 4.2.1.33). Catalysed by 3-isopropylmalate/(R)-2-methylmalate dehydratase large subunit: leuC; 3-isopropylmalate/(R)-2-methylmalate dehydratase small subunit: leuD.
Step 3: (2R,3S)-3-Isopropylmalate => 4-Methyl-2-oxopentanoate. (2R,3S)-3-Isopropylmalate + NAD+ <=> (2S)-2-Isopropyl-3-oxosuccinate + NADH + H+ (R04426, EC 1.1.1.85). Catalysed by 3-isopropylmalate dehydrogenase: KRR39_04045. Then: 4-Methyl-2-oxopentanoate + CO2 <=> (2S)-2-Isopropyl-3-oxosuccinate (R01652). Non-enzymatic.

[Reaction sequence 3]
Step 1: D-Glucose 1-phosphate <=> dTDP-glucose. dTTP + D-Glucose 1-phosphate <=> Diphosphate + dTDP-glucose (R02328, EC 2.7.7.24). Catalysed by glucose-1-phosphate thymidylyltransferase: rfbA (KRR39_22655).
Step 2: dTDP-glucose <=> dTDP-4-oxo-6-deoxy-D-glucose. dTDP-glucose <=> dTDP-4-oxo-6-deoxy-D-glucose + H2O (R06513, EC 4.2.1.46). Catalysed by dTDP-glucose 4,6-dehydratase: rfbB (KRR39_22650).
Step 3: dTDP-4-oxo-6-deoxy-D-glucose <=> dTDP-4-dehydro-beta-L-rhamnose (R06514, EC 5.1.3.13). Catalysed by dTDP-4-dehydrorhamnose 3,5-epimerase: KRR39_22670.
Step 4: dTDP-4-dehydro-beta-L-rhamnose <=> dTDP-L-rhamnose. dTDP-L-rhamnose + NADP+ <=> dTDP-4-dehydro-beta-L-rhamnose + NADPH + H+ (R02777, EC 1.1.1.133). Catalysed by dTDP-4-dehydrorhamnose reductase: rfbD (KRR39_22665).

[Reaction sequence 4]
Step 1: Dimethylallyl diphosphate + Isopentenyl diphosphate <=> Geranyl diphosphate. Dimethylallyl diphosphate + Isopentenyl diphosphate <=> Diphosphate + Geranyl diphosphate (R01658, EC 2.5.1.1). Catalysed by geranylgeranyl diphosphate synthase, type I: KRR39_11930.
Step 2: Geranyl diphosphate + Isopentenyl diphosphate <=> trans,trans-Farnesyl diphosphate. Geranyl diphosphate + Isopentenyl diphosphate <=> Diphosphate + trans,trans-Farnesyl diphosphate (R02003, EC 2.5.1.10). Catalysed by geranylgeranyl diphosphate synthase, type I: KRR39_11930.
Step 3: trans,trans-Farnesyl diphosphate + Isopentenyl diphosphate <=> Geranylgeranyl diphosphate. trans,trans-Farnesyl diphosphate + Isopentenyl diphosphate <=> Diphosphate + Geranylgeranyl diphosphate (R02061, EC 2.5.1.29). Catalysed by geranylgeranyl diphosphate synthase, type I: KRR39_11930.

[Reaction sequence 5]
Step 1: 5-Phospho-alpha-D-ribose 1-diphosphate <=> 1-(5-Phospho-D-ribosyl)-ATP. 1-(5-Phospho-D-ribosyl)-ATP + Diphosphate <=> ATP + 5-Phospho-alpha-D-ribose 1-diphosphate (R01071, EC 2.4.2.17). Catalysed by ATP phosphoribosyltransferase: KRR39_11250.
Step 2: 1-(5-Phospho-D-ribosyl)-ATP <=> Phosphoribosyl-AMP. 1-(5-Phospho-D-ribosyl)-ATP + H2O <=> Phosphoribosyl-AMP + Diphosphate (R04035, EC 3.6.1.31). Catalysed by phosphoribosyl-ATP pyrophosphohydrolase: KRR39_11255.
Step 3: Phosphoribosyl-AMP <=> 5-(5-Phospho-D-ribosylaminoformimino)-1-(5-phosphoribosyl)-imidazole-4-carboxamide. Phosphoribosyl-AMP + H2O <=> 5-(5-Phospho-D-ribosylaminoformimino)-1-(5-phosphoribosyl)-imidazole-4-carboxamide (R04037, EC 3.5.4.19). Catalysed by phosphoribosyl-AMP cyclohydrolase: hisI (KRR39_11475).
Step 4: 5-(5-Phospho-D-ribosylaminoformimino)-1-(5-phosphoribosyl)-imidazole-4-carboxamide <=> N-(5'-Phospho-D-1'-ribulosylformimino)-5-amino-1-(5''-phospho-D-ribosyl)-4-imidazolecarboxamide (R04640, EC 5.3.1.16). Catalysed by phosphoribosyl isomerase A: priA (KRR39_11495).
Step 5: N-(5'-Phospho-D-1'-ribulosylformimino)-5-amino-1-(5''-phospho-D-ribosyl)-4-imidazolecarboxamide <=> D-erythro-1-(Imidazol-4-yl)glycerol 3-phosphate. N-(5'-Phospho-D-1'-ribulosylformimino)-5-amino-1-(5''-phospho-D-ribosyl)-4-imidazolecarboxamide + L-Glutamine <=> D-erythro-1-(Imidazol-4-yl)glycerol 3-phosphate + 1-(5'-Phosphoribosyl)-5-amino-4-imidazolecarboxamide + L-Glutamate (R04558, EC 4.3.2.10). Catalysed by imidazole glycerol-phosphate synthase subunit HisH: hisH (KRR39_11515).
Step 6: D-erythro-1-(Imidazol-4-yl)glycerol 3-phosphate <=> 3-(Imidazol-4-yl)-2-oxopropyl phosphate. D-erythro-1-(Imidazol-4-yl)glycerol 3-phosphate <=> 3-(Imidazol-4-yl)-2-oxopropyl phosphate + H2O (R03457, EC 4.2.1.19). Catalysed by imidazoleglycerol-phosphate dehydratase: hisB (KRR39_11520).
Step 7: 3-(Imidazol-4-yl)-2-oxopropyl phosphate <=> L-Histidinol phosphate. L-Histidinol phosphate + 2-Oxoglutarate <=> 3-(Imidazol-4-yl)-2-oxopropyl phosphate + L-Glutamate (R03243, EC 2.6.1.9). Catalysed by histidinol-phosphate aminotransferase: KRR39_11525, hisC (KRR39_21250).
Step 8: L-Histidinol phosphate <=> L-Histidinol. L-Histidinol phosphate + H2O <=> L-Histidinol + Orthophosphate (R03013, EC 3.1.3.15). Catalysed by histidinol-phosphatase (PHP family): KRR39_08115; histidinol-phosphatase: hisN (KRR39_03330).
Step 9: L-Histidinol <=> L-Histidinal. L-Histidinol + NAD+ <=> L-Histidinal + NADH + H+ (R03012, EC 1.1.1.23). Catalysed by histidinol dehydrogenase: hisD (KRR39_11530).
Step 10: L-Histidinal <=> L-Histidine. L-Histidinal + H2O + NAD+ <=> L-Histidine + NADH + H+ (R01163, EC 1.1.1.23). Catalysed by histidinol dehydrogenase: hisD.

[Reaction sequence 6 (genes listed for only part of it)]
Step 1: L-Glutamate <=> L-Glutamyl-tRNA(Glu). tRNA(Glu) + L-Glutamate + ATP <=> L-Glutamyl-tRNA(Glu) + Diphosphate + AMP (R05578, EC 6.1.1.17). Catalysed by glutamyl-tRNA synthetase: gltX (KRR39_04190).
Step 2: L-Glutamyl-tRNA(Glu) <=> (S)-4-Amino-5-oxopentanoate. L-Glutamyl-tRNA(Glu) + NADPH + H+ <=> (S)-4-Amino-5-oxopentanoate + tRNA(Glu) + NADP+ (R04109, EC 1.2.1.70). Catalysed by glutamyl-tRNA reductase: KRR39_17120.
Step 3: (S)-4-Amino-5-oxopentanoate <=> 5-Aminolevulinate. 5-Aminolevulinate <=> (S)-4-Amino-5-oxopentanoate (R02272, EC 5.4.3.8). Catalysed by glutamate-1-semialdehyde 2,1-aminomutase: KRR39_05750.
Step 4: 5-Aminolevulinate <=> Porphobilinogen. 2 5-Aminolevulinate <=> Porphobilinogen + 2 H2O (R00036, EC 4.2.1.24). Catalysed by porphobilinogen synthase: hemB (KRR39_17105).
Step 5: Porphobilinogen <=> Hydroxymethylbilane. Reaction R00084. No gene is listed for this step.
Step 6: Hydroxymethylbilane <=> Uroporphyrinogen III. Hydroxymethylbilane <=> Uroporphyrinogen III + H2O (R03165, EC 4.2.1.75). Catalysed by uroporphyrinogen III methyltransferase / synthase: cobA (KRR39_17110).
Step 7: Uroporphyrinogen III <=> Coproporphyrinogen III. Uroporphyrinogen III <=> Coproporphyrinogen III + 4 CO2 (R03197, EC 4.1.1.37). Catalysed by uroporphyrinogen decarboxylase: hemE (KRR39_06005).
Step 8: Coproporphyrinogen III <=> Protoporphyrinogen IX. Reaction R03220 or R06895. No gene is listed for this step.
Step 9: Protoporphyrinogen IX <=> Protoporphyrin. Protoporphyrinogen IX + 3 Oxygen <=> Protoporphyrin + 3 Hydrogen peroxide (R03222, EC 1.3.3.4). Catalysed by protoporphyrinogen/coproporphyrinogen III oxidase: hemG (KRR39_06015). Alternatively: Protoporphyrinogen IX + 3 Quinone <=> Protoporphyrin + 3 Hydroquinone (R09489, EC 1.3.5.3). Catalysed by menaquinone-dependent protoporphyrinogen oxidase: KRR39_14180.
Step 10: Protoporphyrin <=> Heme. Protoporphyrin + Fe2+ <=> Heme + 2 H+ (R00310, EC 4.98.1.1). Catalysed by protoporphyrin/coproporphyrin ferrochelatase: KRR39_06870.

[Reaction sequence 7 (genes listed for only part of it)]
Step 1: Pyruvate <=> (S)-2-Acetolactate. (S)-2-Acetolactate + CO2 <=> 2 Pyruvate (R00226, EC 2.2.1.6). Catalysed by acetolactate synthase I/II/III large subunit: KRR39_04010; acetolactate synthase I/III small subunit: ilvN (KRR39_04015).
Step 2: (S)-2-Acetolactate <=> 3-Hydroxy-3-methyl-2-oxobutanoic acid (R05071, EC 1.1.1.86). Catalysed by ketol-acid reductoisomerase: ilvC (KRR39_04020).
Step 3: 3-Hydroxy-3-methyl-2-oxobutanoic acid <=> (R)-2,3-Dihydroxy-3-methylbutanoate. (R)-2,3-Dihydroxy-3-methylbutanoate + NADP+ <=> 3-Hydroxy-3-methyl-2-oxobutanoic acid + NADPH + H+ (R04440, EC 1.1.1.86). Catalysed by ketol-acid reductoisomerase: ilvC.
Alternative to steps 2-3: (S)-2-Acetolactate => (R)-2,3-Dihydroxy-3-methylbutanoate. (R)-2,3-Dihydroxy-3-methylbutanoate + NADP+ <=> (S)-2-Acetolactate + NADPH + H+ (R04439, EC 1.1.1.86). Catalysed by ketol-acid reductoisomerase: ilvC.
Step 4: (R)-2,3-Dihydroxy-3-methylbutanoate <=> 3-Methyl-2-oxobutanoic acid. Reaction R04441. No gene is listed for this step.
Step 5: 3-Methyl-2-oxobutanoic acid <=> L-Valine. Reaction R01214 (KRR39_04050, KRR39_06180, KRR39_06430), as in step 1 of reaction sequence 1.
Step 6: New starting compound: 2-Oxobutanoate <=> (S)-2-Aceto-2-hydroxybutanoate. Pyruvate + 2-Oxobutanoate <=> (S)-2-Aceto-2-hydroxybutanoate + CO2 (R08648, EC 2.2.1.6). Catalysed by acetolactate synthase I/II/III large subunit: KRR39_04010; acetolactate synthase I/III small subunit: ilvN.
Step 7: (S)-2-Aceto-2-hydroxybutanoate <=> (R)-3-Hydroxy-3-methyl-2-oxopentanoate (R05069, EC 1.1.1.86). Catalysed by ketol-acid reductoisomerase: ilvC.
Step 8: (R)-3-Hydroxy-3-methyl-2-oxopentanoate <=> (R)-2,3-Dihydroxy-3-methylpentanoate. (R)-2,3-Dihydroxy-3-methylpentanoate + NADP+ <=> (R)-3-Hydroxy-3-methyl-2-oxopentanoate + NADPH + H+ (R05068, EC 1.1.1.86). Catalysed by ketol-acid reductoisomerase: ilvC.
Step 9: (R)-2,3-Dihydroxy-3-methylpentanoate <=> (S)-3-Methyl-2-oxopentanoic acid. Reaction R05070. No gene is listed for this step.
Step 10: (S)-3-Methyl-2-oxopentanoic acid <=> L-Isoleucine. L-Isoleucine + 2-Oxoglutarate <=> (S)-3-Methyl-2-oxopentanoic acid + L-Glutamate (R02199, EC 2.6.1.42). Catalysed by branched-chain amino acid aminotransferase: KRR39_04050, KRR39_06180, KRR39_06430.

[Reaction sequence 8 (genes listed for only part of it)]
Step 1: GTP <=> 2,5-Diamino-6-(5-phospho-D-ribosylamino)pyrimidin-4(3H)-one. GTP + 4 H2O <=> Formate + 2,5-Diamino-6-(5-phospho-D-ribosylamino)pyrimidin-4(3H)-one + 2 Orthophosphate (R00425, EC 3.5.4.25). Catalysed by GTP cyclohydrolase II: KRR39_23800; 3,4-dihydroxy 2-butanone 4-phosphate synthase / GTP cyclohydrolase II: KRR39_11265.
Step 2: 2,5-Diamino-6-(5-phospho-D-ribosylamino)pyrimidin-4(3H)-one <=> 5-Amino-6-(5'-phosphoribosylamino)uracil. 2,5-Diamino-6-(5-phospho-D-ribosylamino)pyrimidin-4(3H)-one + H2O <=> 5-Amino-6-(5'-phosphoribosylamino)uracil + Ammonia (R03459, EC 3.5.4.26). Catalysed by diaminohydroxyphosphoribosylaminopyrimidine deaminase / 5-amino-6-(5-phosphoribosylamino)uracil reductase: ribD (KRR39_11280).
Step 3: 5-Amino-6-(5'-phosphoribosylamino)uracil <=> 5-Amino-6-(5'-phospho-D-ribitylamino)uracil. 5-Amino-6-(5'-phospho-D-ribitylamino)uracil + NADP+ <=> 5-Amino-6-(5'-phosphoribosylamino)uracil + NADPH + H+ (R03458, EC 1.1.1.193). Catalysed by diaminohydroxyphosphoribosylaminopyrimidine deaminase / 5-amino-6-(5-phosphoribosylamino)uracil reductase: ribD.
Step 4: 5-Amino-6-(5'-phospho-D-ribitylamino)uracil <=> 5-Amino-6-(1-D-ribitylamino)uracil. Reaction R07280. No gene is listed for this step.
Step 5: New starting compound: D-Ribulose 5-phosphate <=> L-3,4-Dihydroxybutan-2-one 4-phosphate. D-Ribulose 5-phosphate <=> L-3,4-Dihydroxybutan-2-one 4-phosphate + Formate (R07281, EC 4.1.99.12). Catalysed by 3,4-dihydroxy 2-butanone 4-phosphate synthase / GTP cyclohydrolase II: KRR39_11265.
Step 6: 5-Amino-6-(1-D-ribitylamino)uracil + L-3,4-Dihydroxybutan-2-one 4-phosphate <=> 6,7-Dimethyl-8-(D-ribityl)lumazine. 5-Amino-6-(1-D-ribitylamino)uracil + L-3,4-Dihydroxybutan-2-one 4-phosphate <=> 6,7-Dimethyl-8-(D-ribityl)lumazine + 2 H2O + Orthophosphate (R04457, EC 2.5.1.78). Catalysed by 6,7-dimethyl-8-ribityllumazine synthase: ribH (KRR39_11260).
Step 7: 6,7-Dimethyl-8-(D-ribityl)lumazine <=> Riboflavin. 2 6,7-Dimethyl-8-(D-ribityl)lumazine <=> Riboflavin + 5-Amino-6-(1-D-ribitylamino)uracil (R00066, EC 2.5.1.9). Catalysed by riboflavin synthase: KRR39_11275.
Step 8: Riboflavin <=> FMN. ATP + Riboflavin <=> ADP + FMN (R00549, EC 2.7.1.26). Catalysed by riboflavin kinase / FMN adenylyltransferase: KRR39_04785.
Step 9: FMN <=> FAD. ATP + FMN <=> Diphosphate + FAD (R00161, EC 2.7.7.2). Catalysed by riboflavin kinase / FMN adenylyltransferase: KRR39_04785.

[Reaction sequence 9 (genes listed for only part of it)]
Step 1: Chorismate <=> Isochorismate (R01717, EC 5.4.4.2). Catalysed by isochorismate synthase: KRR39_16995.
Step 2: Isochorismate <=> 2-Succinyl-5-enolpyruvyl-6-hydroxy-3-cyclohexene-1-carboxylate. Isochorismate + 2-Oxoglutarate <=> 2-Succinyl-5-enolpyruvyl-6-hydroxy-3-cyclohexene-1-carboxylate + CO2 (R08165, EC 2.2.1.9). Catalysed by 2-succinyl-5-enolpyruvyl-6-hydroxy-3-cyclohexene-1-carboxylate synthase: menD (KRR39_17015).
Step 3: 2-Succinyl-5-enolpyruvyl-6-hydroxy-3-cyclohexene-1-carboxylate <=> (1R,6R)-6-Hydroxy-2-succinylcyclohexa-2,4-diene-1-carboxylate. Reaction R08166. No gene is listed for this step.
Step 4: (1R,6R)-6-Hydroxy-2-succinylcyclohexa-2,4-diene-1-carboxylate <=> 2-Succinylbenzoate. 2-Succinylbenzoate + H2O <=> (1R,6R)-6-Hydroxy-2-succinylcyclohexa-2,4-diene-1-carboxylate (R04031, EC 4.2.1.113). Catalysed by o-succinylbenzoate synthase: KRR39_17020.
Step 5: 2-Succinylbenzoate <=> 2-Succinylbenzoyl-CoA. Reaction R04030. No gene is listed for this step.
Step 6: 2-Succinylbenzoyl-CoA <=> 1,4-Dihydroxy-2-naphthoyl-CoA. 2-Succinylbenzoyl-CoA <=> 1,4-Dihydroxy-2-naphthoyl-CoA + H2O (R07263, EC 4.1.3.36). Catalysed by naphthoate synthase: KRR39_19040.
Step 7: 1,4-Dihydroxy-2-naphthoyl-CoA <=> 1,4-Dihydroxy-2-naphthoate. 1,4-Dihydroxy-2-naphthoyl-CoA + H2O <=> 1,4-Dihydroxy-2-naphthoate + CoA (R07262, EC 3.1.2.28). Catalysed by 1,4-dihydroxy-2-naphthoyl-CoA hydrolase: KRR39_16270.
Step 8: 1,4-Dihydroxy-2-naphthoate + all-trans-Polyprenyl diphosphate <=> Demethylmenaquinol. all-trans-Polyprenyl diphosphate + 1,4-Dihydroxy-2-naphthoate <=> Demethylmenaquinol + Diphosphate + CO2 (R10757, EC 2.5.1.74). Catalysed by 1,4-dihydroxy-2-naphthoate polyprenyltransferase: KRR39_17030.
Step 9: Demethylmenaquinol <=> Menaquinol. Demethylmenaquinol + S-Adenosyl-L-methionine <=> Menaquinol + S-Adenosyl-L-homocysteine (R09736, EC 2.1.1.163). Catalysed by demethylmenaquinone methyltransferase / 2-methoxy-6-polyprenyl-1,4-benzoquinol methylase: KRR39_16990.

[Reaction sequence 10 (genes listed for only part of it)]
Step 1: D-Glyceraldehyde 3-phosphate + Pyruvate <=> 1-Deoxy-D-xylulose 5-phosphate. Pyruvate + D-Glyceraldehyde 3-phosphate <=> 1-Deoxy-D-xylulose 5-phosphate + CO2 (R05636, EC 2.2.1.7). Catalysed by 1-deoxy-D-xylulose-5-phosphate synthase: dxs (KRR39_06985).
Step 2: 1-Deoxy-D-xylulose 5-phosphate <=> 2-C-Methyl-D-erythritol 4-phosphate. 2-C-Methyl-D-erythritol 4-phosphate + NADP+ <=> 1-Deoxy-D-xylulose 5-phosphate + NADPH + H+ (R05688, EC 1.1.1.267). Catalysed by 1-deoxy-D-xylulose-5-phosphate reductoisomerase: dxr (KRR39_04675).
Step 3: 2-C-Methyl-D-erythritol 4-phosphate <=> 4-(Cytidine 5'-diphospho)-2-C-methyl-D-erythritol. 2-C-Methyl-D-erythritol 4-phosphate + CTP <=> 4-(Cytidine 5'-diphospho)-2-C-methyl-D-erythritol + Diphosphate (R05633, EC 2.7.7.60). Catalysed by 2-C-methyl-D-erythritol 4-phosphate cytidylyltransferase: KRR39_22955.
Step 4: 4-(Cytidine 5'-diphospho)-2-C-methyl-D-erythritol <=> 2-Phospho-4-(cytidine 5'-diphospho)-2-C-methyl-D-erythritol. 4-(Cytidine 5'-diphospho)-2-C-methyl-D-erythritol + ATP <=> 2-Phospho-4-(cytidine 5'-diphospho)-2-C-methyl-D-erythritol + ADP (R05634, EC 2.7.1.148). Catalysed by 4-diphosphocytidyl-2-C-methyl-D-erythritol kinase: KRR39_00255.
Step 5: 2-Phospho-4-(cytidine 5'-diphospho)-2-C-methyl-D-erythritol <=> 2-C-Methyl-D-erythritol 2,4-cyclodiphosphate. 2-Phospho-4-(cytidine 5'-diphospho)-2-C-methyl-D-erythritol <=> 2-C-Methyl-D-erythritol 2,4-cyclodiphosphate + CMP (R05637, EC 4.6.1.12). Catalysed by 2-C-methyl-D-erythritol 2,4-cyclodiphosphate synthase: ispF (KRR39_22970).
Step 6: 2-C-Methyl-D-erythritol 2,4-cyclodiphosphate <=> 1-Hydroxy-2-methyl-2-butenyl 4-diphosphate. Reaction R08689 or R10859. No gene is listed for this step.
Step 7: 1-Hydroxy-2-methyl-2-butenyl 4-diphosphate <=> Isopentenyl diphosphate. 1-Hydroxy-2-methyl-2-butenyl 4-diphosphate + 2 Reduced ferredoxin + 2 H+ <=> Isopentenyl diphosphate + 2 Oxidized ferredoxin + H2O (R05884, EC 1.17.7.4). Catalysed by 4-hydroxy-3-methylbut-2-en-1-yl diphosphate reductase: KRR39_00780.
Step 8: Isopentenyl diphosphate <=> Dimethylallyl diphosphate (R01123, EC 5.3.3.2). Catalysed by isopentenyl-diphosphate Delta-isomerase: idi (KRR39_21810).

[Reaction sequence 11 (genes listed for only part of it)]
Step 1: L-Glutamyl-tRNA(Glu) <=> (S)-4-Amino-5-oxopentanoate. Reaction R04109 (KRR39_17120), as in step 2 of reaction sequence 6.
Step 2: (S)-4-Amino-5-oxopentanoate <=> 5-Aminolevulinate. Reaction R02272 (KRR39_05750), as in step 3 of reaction sequence 6.
Step 3: 5-Aminolevulinate <=> Porphobilinogen. Reaction R00036 (hemB), as in step 4 of reaction sequence 6.
Step 4: Porphobilinogen <=> Hydroxymethylbilane. Reaction R00084. No gene is listed for this step.
Step 5: Hydroxymethylbilane <=> Uroporphyrinogen III. Reaction R03165 (cobA), as in step 6 of reaction sequence 6.
Step 6: Uroporphyrinogen III <=> Precorrin 2. 2 S-Adenosyl-L-methionine + Uroporphyrinogen III <=> 2 S-Adenosyl-L-homocysteine + Precorrin 2 (R03194, EC 2.1.1.107). Catalysed by uroporphyrin-III C-methyltransferase / precorrin-2 dehydrogenase / sirohydrochlorin ferrochelatase: cobA (KRR39_07770); uroporphyrinogen III methyltransferase / synthase: cobA.
Step 7: Precorrin 2 <=> Sirohydrochlorin. Precorrin 2 + NAD+ <=> Sirohydrochlorin + NADH + H+ (R03947, EC 1.3.1.76). Catalysed by uroporphyrin-III C-methyltransferase / precorrin-2 dehydrogenase / sirohydrochlorin ferrochelatase: cobA.
Step 8: Sirohydrochlorin <=> Siroheme. Siroheme + 2 H+ <=> Fe2+ + Sirohydrochlorin (R02864, EC 4.99.1.4). Catalysed by uroporphyrin-III C-methyltransferase / precorrin-2 dehydrogenase / sirohydrochlorin ferrochelatase: cobA.

[Reaction sequence 12 (genes listed for only part of it)]
Step 1: L-Aspartate <=> 4-Phospho-L-aspartate. ATP + L-Aspartate <=> ADP + 4-Phospho-L-aspartate (R00480, EC 2.7.2.4). Catalysed by aspartate kinase: KRR39_18845.
Step 2: 4-Phospho-L-aspartate <=> L-Aspartate 4-semialdehyde. Reaction R02291. No gene is listed for this step.
Step 3: L-Aspartate 4-semialdehyde <=> (2S,4S)-4-Hydroxy-2,3,4,5-tetrahydrodipicolinate. L-Aspartate 4-semialdehyde + Pyruvate <=> (2S,4S)-4-Hydroxy-2,3,4,5-tetrahydrodipicolinate + H2O (R10147, EC 4.3.3.7). Catalysed by 4-hydroxy-tetrahydrodipicolinate synthase: dapA (KRR39_04965).
Step 4: (2S,4S)-4-Hydroxy-2,3,4,5-tetrahydrodipicolinate <=> 2,3,4,5-Tetrahydrodipicolinate. 2,3,4,5-Tetrahydrodipicolinate + NAD+ + H2O <=> (2S,4S)-4-Hydroxy-2,3,4,5-tetrahydrodipicolinate + NADH + H+ (R04198, EC 1.17.1.8). Catalysed by 4-hydroxy-tetrahydrodipicolinate reductase: dapB (KRR39_04855). Alternatively: 2,3,4,5-Tetrahydrodipicolinate + NADP+ + H2O <=> (2S,4S)-4-Hydroxy-2,3,4,5-tetrahydrodipicolinate + NADPH + H+ (R04199, EC 1.17.1.8). Catalysed by 4-hydroxy-tetrahydrodipicolinate reductase: dapB.
Step 5: 2,3,4,5-Tetrahydrodipicolinate <=> LL-2,6-Diaminoheptanedioate. Reaction R07613. No gene is listed for this step.
Step 6: LL-2,6-Diaminoheptanedioate <=> meso-2,6-Diaminoheptanedioate (R02735, EC 5.1.1.7). Catalysed by diaminopimelate epimerase: dapF (KRR39_05265).
Step 7: meso-2,6-Diaminoheptanedioate <=> L-Lysine. meso-2,6-Diaminoheptanedioate <=> L-Lysine + CO2 (R00451, EC 4.1.1.20). Catalysed by diaminopimelate decarboxylase: lysA (KRR39_01995), lysA (KRR39_03510).

[Reaction sequence 13 (genes listed for only part of it)]
Step 1: Phosphoenolpyruvate + D-Erythrose 4-phosphate <=> 2-Dehydro-3-deoxy-D-arabino-heptonate 7-phosphate. Phosphoenolpyruvate + D-Erythrose 4-phosphate + H2O <=> 2-Dehydro-3-deoxy-D-arabino-heptonate 7-phosphate + Orthophosphate (R01826, EC 2.5.1.54). Catalysed by 3-deoxy-7-phosphoheptulonate synthase: aroF (KRR39_11985).
Step 2: 2-Dehydro-3-deoxy-D-arabino-heptonate 7-phosphate <=> 3-Dehydroquinate. 2-Dehydro-3-deoxy-D-arabino-heptonate 7-phosphate <=> 3-Dehydroquinate + Orthophosphate (R03083, EC 4.2.3.4). Catalysed by 3-dehydroquinate synthase: aroB (KRR39_06395).
Step 3: 3-Dehydroquinate <=> 3-Dehydroshikimate. 3-Dehydroquinate <=> 3-Dehydroshikimate + H2O (R03084, EC 4.2.1.10). Catalysed by 3-dehydroquinate dehydratase II: aroQ (KRR39_02460), aroQ (KRR39_06400).
Step 4: 3-Dehydroshikimate <=> Shikimate. Reaction R02413. No gene is listed for this step.
Step 5: Shikimate <=> Shikimate 3-phosphate. ATP + Shikimate <=> ADP + Shikimate 3-phosphate (R02412, EC 2.7.1.71). Catalysed by shikimate kinase: KRR39_06390.
Step 6: Shikimate 3-phosphate <=> 5-O-(1-Carboxyvinyl)-3-phosphoshikimate. Phosphoenolpyruvate + Shikimate 3-phosphate <=> Orthophosphate + 5-O-(1-Carboxyvinyl)-3-phosphoshikimate (R03460, EC 2.5.1.19). Catalysed by 3-phosphoshikimate 1-carboxyvinyltransferase: aroA (KRR39_03345).
Step 7: 5-O-(1-Carboxyvinyl)-3-phosphoshikimate <=> Chorismate. 5-O-(1-Carboxyvinyl)-3-phosphoshikimate <=> Chorismate + Orthophosphate (R01714, EC 4.2.3.5). Catalysed by chorismate synthase: aroC (KRR39_06385).

[Reaction sequence 14 (genes listed for only part of it)]
Step 1: Acetyl-CoA + Oxaloacetate <=> Citrate. Citrate + CoA <=> Acetyl-CoA + H2O + Oxaloacetate (R00351, EC 2.3.3.1). Catalysed by citrate synthase: KRR39_15605, KRR39_23505.
Step 2: Citrate <=> cis-Aconitate. Citrate <=> cis-Aconitate + H2O (R01325, EC 4.2.1.3). Catalysed by aconitate hydratase A / 2-methylisocitrate dehydratase: KRR39_06935.
Step 3: cis-Aconitate <=> Isocitrate. Isocitrate <=> cis-Aconitate + H2O (R01900, EC 4.2.1.3). Catalysed by aconitate hydratase A / 2-methylisocitrate dehydratase: KRR39_06935.
Step 4: Isocitrate <=> Glyoxylate. Reaction R00479. No gene is listed for this step.
Step 5: Acetyl-CoA + Glyoxylate <=> (S)-Malate. (S)-Malate + CoA <=> Acetyl-CoA + H2O + Glyoxylate (R00472, EC 2.3.3.9). Catalysed by malate synthase: KRR39_16615.
Step 6: (S)-Malate <=> Oxaloacetate. (S)-Malate + NAD+ <=> Oxaloacetate + NADH + H+ (R00342, EC 1.1.1.37). Catalysed by malate dehydrogenase: KRR39_15115.

[Reaction sequence 15 (genes listed for only part of it)]
Step 1: L-Aspartate <=> 4-Phospho-L-aspartate. Reaction R00480 (KRR39_18845), as in step 1 of reaction sequence 12.
Step 2: 4-Phospho-L-aspartate <=> L-Aspartate 4-semialdehyde. Reaction R02291. No gene is listed for this step.
Step 3: L-Aspartate 4-semialdehyde <=> L-Homoserine. L-Homoserine + NAD+ <=> L-Aspartate 4-semialdehyde + NADH + H+ (R01773, EC 1.1.1.3). Catalysed by homoserine dehydrogenase: KRR39_03515. Alternatively: L-Homoserine + NADP+ <=> L-Aspartate 4-semialdehyde + NADPH + H+ (R01775, EC 1.1.1.3). Catalysed by homoserine dehydrogenase: KRR39_03515.
Step 4: L-Homoserine <=> O-Phospho-L-homoserine. ATP + L-Homoserine <=> ADP + O-Phospho-L-homoserine (R01771, EC 2.7.1.39). Catalysed by homoserine kinase: thrB (KRR39_03525).
Step 5: O-Phospho-L-homoserine <=> L-Threonine. O-Phospho-L-homoserine + H2O <=> L-Threonine + Orthophosphate (R01466, EC 4.2.3.1). Catalysed by threonine synthase: KRR39_03225, thrC (KRR39_03520).

[Reaction sequence 16 (genes listed for only part of it)]
Step 1: D-Glucose 1-phosphate <=> ADP-glucose. ATP + D-Glucose 1-phosphate <=> Diphosphate + ADP-glucose (R00948, EC 2.7.7.27). Catalysed by glucose-1-phosphate adenylyltransferase: glgC (KRR39_00105), glgC (KRR39_23915).
Step 2: ADP-glucose <=> Amylose. Reaction R02421. No gene is listed for this step.
Step 3: Amylose <=> Starch (R02110, EC 2.4.1.18). Catalysed by 1,4-alpha-glucan branching enzyme: glgB (KRR39_03800).
Step 4: Starch <=> Maltodextrin. Starch + n H2O <=> (n+1) Maltodextrin (R11261, EC 3.2.1.68). Catalysed by isoamylase: glgX (KRR39_03825), glgX (KRR39_16190).
Step 5: Maltodextrin <=> 1-alpha-D-[(1->4)-alpha-D-Glucosyl](n-1)-alpha-D-glucopyranoside (R01824, EC 5.4.99.15). Catalysed by (1->4)-alpha-D-glucan 1-alpha-D-glucosylmutase: treY (KRR39_15470).

Name of this pathway: Biosynthesis of secondary metabolites - Nocardioides panacis
KEGG pathway nps01110
Class: Pathway map
